SRR9274971.asm1 (Gibbons-Lab/2021_microbiome_course_data): Riboflavin metabolism
Organism: an organism or community that the file does not name
3 reactions and 8 genes.
The model file names no subsystems; reactions are grouped by the subsystem or pathway that their identifiers have in BiGG, VMH, KEGG or MetaCyc, so a group may be only a fragment of its pathway.

1. Acid phosphatase (FMN) (ACP1_FMN), EC 3.1.3.102, 3.1.3.2
   FMN C17H19N4O9P + H2O → Phosphate + Riboflavin C17H20N4O6  (cytosol)
   Genes: k141_1068_453 or k141_231_13 or k141_414_31 or k141_576_3 or k141_958_3

2. GTP cyclohydrolase II (GTPCII)
   GTP + 3 H2O → 2 5 Diamino 6 hydroxy 4 5 phosphoribosylamino pyrimidine + Formate + 2 H+ + Diphosphate  (cytosol)
   Genes: k141_36_1 or k141_377_9

3. Diaminohydroxyphosphoribosylaminopyrimidine deaminase (DHPPDA)
   2 5 Diamino 6 hydroxy 4 5 phosphoribosylamino pyrimidine + H2O + H+ → 5-Amino-6-(5'-phosphoribosylamino)uracil + Ammonium  (cytosol)
   Genes: k141_399_1